One subsystem of 102618.7 (emmamglass/Bacterial_Pathogens_GENRE_Database), a genome-scale metabolic model of Helicobacter pylori NCTC 11637 = CCUG 17874 = ATCC 43504 = JCM 12093: 6 reactions and 8 genes.
The model file names no subsystems; reactions are grouped by the subsystem or pathway that their identifiers have in BiGG, VMH, KEGG or MetaCyc, so a group may be only a fragment of its pathway.
Identifiers like crs:FQB35_10115 are KEGG genes, often of other species, which seem to stand in for this genome's matching genes.

reaction | equation | compartment | EC | gene rule | PMID
Glyoxalase Ii | (R)-S-Lactoylglutathione + H2O <-> GSH + D-Lactate + H+ | cytosol | 3.1.2.6 | crs:FQB35_10115 or heo:C694_04165 or roc:HF520_14930 | -
(S)-Malate:(acceptor) oxidoreductase | FAD + L-Malate <-> Oxaloacetate + FADH2 | cytosol | 1.1.5.4 | hpc:HPPC_00435 | -
Acylphosphatase | H2O + Acetylphosphate -> Phosphate + Acetate + H+ | cytosol | 3.6.1.7 | cma:Cmaq_1977 | -
ATP:acetate adenylyltransferase | ATP + Acetate -> Acetyl adenylate + PPi | cytosol | 6.2.1.1 | lok:Loa_02491 or hpp:HPP12_0399 | -
Acetyl Adenylate:Coa Acetyltransferase | CoA + Acetyl adenylate <-> AMP + Acetyl-CoA + H+ | cytosol | 6.2.1.1 | lok:Loa_02491 or hpp:HPP12_0399 | -
ATP:pyruvate, water phosphotransferase | H2O + ATP + Pyruvate -> Phosphate + AMP + Phosphoenolpyruvate + 3 H+ | cytosol | 2.7.9.2 | hpy:HP0121 | -

Subsystem: Pyruvate metabolism